AGORA2 Pseudomonas aeruginosa CI27: Beta-alanine metabolism
Organism: Pseudomonas aeruginosa CI27
10 reactions and 38 genes.
Reactions are grouped by the subsystem they have in other AGORA2 strains.

- Alanopine + H2O + NAD+ <=> L-alanine + H+ + NADH + Pyruvate in the cytoplasm. 2,2-iminodipropanoate:NAD+ oxidoreductase (L-alanine-forming), encoded by WP_003084639.1.
- beta-alanine + Pyruvate <=> L-alanine + 3-oxopropanoate in the cytoplasm. B-alanine-pyruvate aminotransferase (EC 2.6.1.18), encoded by PACI27_RS00490 or PACI27_RS27395 or PACI27_RS29995 or PACI27_RS01445 or PACI27_RS00920.
- beta-Alanopine + H2O + NAD+ <=> beta-alanine + H+ + NADH + Pyruvate in the cytoplasm. N-(D-1-carboxyethyl)-beta-alanine:NAD+ oxidoreductase(beta-alanine-forming), encoded by PACI27_RS01710 or WP_003084430.1.
- H2O + N-Acetyl-beta-alanine <=> Acetate + beta-alanine in the cytoplasm. N-Acetyl-beta-alanine amidohydrolase, encoded by WP_003137924.1 or PACI27_RS06470.
- 3-hydroxypropanoyl-CoA(4-) + H2O => 3-hydroxypropionate + CoA + H+ in the cytoplasm. 3-Hydroxyisobutyryl-Coenzyme A Hydrolase (EC 3.1.2.4), encoded by PACI27_RS23280.
- 4-Aminobutanal + H2O + NAD+ => 4-Aminobutanoate + 2 H+ + NADH in the cytoplasm. Aminobutyraldehyde Dehydrogenase (EC 1.2.1.-, 1.2.1.19, 1.2.1.3), encoded by WP_003139583.1 or WP_019486330.1 or WP_016254122.1 or WP_003084042.1 or PACI27_RS29990 or PACI27_RS03830 or WP_003137624.1 or PACI27_RS01795 or PACI27_RS04945 or WP_003137455.1 or PACI27_RS04085 or WP_003139360.1 or WP_003141686.1 or PACI27_RS00910 or WP_003136252.1 or WP_003137662.1 or WP_003101230.1 or WP_003140152.1 or WP_003101377.1 or PACI27_RS03825 or WP_003111187.1 or PACI27_RS09975 or PACI27_RS08865 or WP_003091393.1.
- 4-Aminobutanal + H2O + NADP+ <=> 4-Aminobutanoate + 2 H+ + NADPH in the cytoplasm. 4-Aminobutyraldehyde:nad[c]+ oxidoreductase (EC 1.2.1.3), encoded by WP_003137624.1 or PACI27_RS01795 or WP_019486330.1 or WP_003139583.1 or WP_016254122.1 or WP_003084042.1 or PACI27_RS29990 or PACI27_RS03830 or WP_003136252.1 or WP_003137662.1 or WP_003101377.1 or WP_003140152.1 or WP_003101230.1 or PACI27_RS03825 or PACI27_RS04945 or WP_003137455.1 or PACI27_RS04085 or WP_003139360.1 or WP_003141686.1 or PACI27_RS00910.
- L-aspartate + H+ => beta-alanine + CO2 in the cytoplasm. Aspartate 1-Decarboxylase (EC 4.1.1.11, 4.1.1.15), encoded by 1163396.3.5376.peg.
- beta-Alanyl-CoA <=> H+ + Ammonium + acryloyl-CoA(4-) in the cytoplasm. beta-Alanyl-CoA cmmonia-lyase, encoded by PACI27_RS29745 or WP_003141964.1.
- beta-Aminopropion aldehyde + H2O + NAD+ => beta-alanine + 2 H+ + NADH in the cytoplasm. Beta-Aminopropion Aldehyde:NAD+ Oxidoreductase, encoded by PACI27_RS01795 or WP_003137624.1 or PACI27_RS03830 or WP_003084042.1 or PACI27_RS29990 or WP_016254122.1 or WP_003139583.1 or WP_019486330.1 or PACI27_RS03825 or WP_003101377.1 or WP_003140152.1 or WP_003101230.1 or WP_003137662.1 or WP_003136252.1 or WP_003141686.1 or PACI27_RS00910 or WP_003139360.1 or PACI27_RS04085 or WP_003137455.1 or PACI27_RS04945.

Genes: WP_003084639.1, PACI27_RS23280, WP_003139583.1, WP_019486330.1, WP_016254122.1, WP_003084042.1, PACI27_RS29990, PACI27_RS03830, WP_003137624.1, PACI27_RS01795, PACI27_RS04945, WP_003137455.1, PACI27_RS04085, WP_003139360.1, WP_003141686.1, PACI27_RS00910, WP_003136252.1, WP_003137662.1, WP_003101230.1, WP_003140152.1, WP_003101377.1, PACI27_RS03825, WP_003111187.1, PACI27_RS09975, PACI27_RS08865, WP_003091393.1, PACI27_RS00490, PACI27_RS27395, PACI27_RS29995, PACI27_RS01445, PACI27_RS00920, 1163396.3.5376.peg, PACI27_RS29745, WP_003141964.1, PACI27_RS01710, WP_003084430.1, WP_003137924.1, PACI27_RS06470